Mismatch repair - Bacillus sp. ABP14
KEGG pathway baap03430
Organism: Bacillus sp. ABP14 (Prokaryotes > Bacteria > Bacilli > Bacillus)
Projected from a reference pathway through KEGG orthologs, so not all of it need apply to this organism.
Only part of this genome's gene assignments is listed here.
Class: Genetic Information Processing > Replication and repair

[Genes]
ligA (BGI23_01775): DNA ligase (NAD+) [K01972; EC 6.5.1.2]
BGI23_20880: DNA polymerase III subunit delta [K02340; EC 2.7.7.7]
BGI23_05320: helicase [K03657; EC 5.6.2.4]
